iHQW-TK_v2 (1) (AlCenme1/SM-GSMM-H.walsbyi): salicylate degradation III
Organism: an organism or community that the file does not name
1 reaction.
The model file names no subsystems; reactions are grouped by the subsystem or pathway that their identifiers have in BiGG, VMH, KEGG or MetaCyc, so a group may be only a fragment of its pathway.

Boundary reactions, extracellular space, both ways: Leucylleucine.